Path2Models BMID000000140425: Propanoate metabolism
Organism: Gramella forsetii (strain KT0803)
14 reactions and 22 genes.
The model assigns no subsystems; reactions are grouped by the KEGG pathway of their KEGG reaction, so a group may be only a fragment of its pathway. Arrows are two-way because the pipeline did not curate directions.

1. Acetyl-CoA:acetyl-CoA C-acetyltransferase, EC 2.3.1.16, 2.3.1.9
   CoA + acetoacetyl-CoA(4-) <-> 2 acetyl-CoA(4-)  (intracellular)
   Genes: GFO_1507
   KEGG R00238

2. Acetyl-CoA:carbon-dioxide ligase (ADP-forming), EC 6.4.1.2
   H(+) + malonyl-CoA(5-) + ADP + phosphate <-> acetyl-CoA(4-) + ATP + bicarbonate  (intracellular)
   Genes: GFO_0383 or GFO_0598 or GFO_3344 or GFO_3345
   KEGG R00742

3. Propanoyl-CoA:carbon-dioxide ligase (ADP-forming), EC 6.4.1.3
   H(+) + (S)-methylmalonyl-CoA(5-) + ADP + phosphate <-> ATP + bicarbonate + propionyl-CoA(4-)  (intracellular)
   Genes: GFO_0976
   KEGG R01859

4. Propionyladenylate:CoA propionyltransferase, EC 6.2.1.1, 6.2.1.17
   H(+) + AMP + propionyl-CoA(4-) <-> CoA + propanoyl-AMP(1-)  (intracellular)
   Genes: GFO_1907
   KEGG R00926

5. ATP:propanoate adenylyltransferase, EC 2.8.3.1, 6.2.1.1, 6.2.1.17
   H(+) + ATP + propionate <-> diphosphate(3-) + propanoyl-AMP(1-)  (intracellular)
   Genes: GFO_1907
   KEGG R01354

6. beta-alanine:2-oxoglutarate aminotransferase, EC 2.6.1.19, 2.6.1.55
   3-oxopropanoate + L-glutamate <-> beta-alanine zwitterion + 2-oxoglutarate  (intracellular)
   Genes: GFO_2173 or MetaCyc_GI79_2173_MONOMER
   KEGG R00908

7. L-Alanine:3-oxopropanoate aminotransferase, EC 2.6.1.18
   3-oxopropanoate + L-alanine zwitterion <-> beta-alanine zwitterion + pyruvate  (intracellular)
   Genes: GFO_2173
   KEGG R00907

8. glycerone-phosphate phosphate-lyase (methylglyoxal-forming), EC 4.2.3.3
   methylglyoxal + phosphate <-> glycerone phosphate  (intracellular)
   Genes: GFO_1642 or MetaCyc_GI79_1642_MONOMER
   KEGG R01016

9. 1-aminocyclopropane-1-carboxylate aminohydrolase (isomerizing), EC 3.5.99.7
   NH4(+) + 2-oxobutanoate <-> 1-aminocyclopropanecarboxylic acid zwitterion + H2O  (intracellular)
   Genes: GFO_0238 or MetaCyc_GI79_238_MONOMER
   KEGG R00997

10. Propane-1,3-diol:NAD+ 1-oxidoreductase, EC 1.1.1.1, 1.1.1.202
   H(+) + NADH(2-) + propanal <-> propan-1-ol + NAD(+)  (intracellular)
   Genes: MetaCyc_GI79_760_MONOMER or MetaCyc_GI79_1574_MONOMER or MetaCyc_GI79_2086_MONOMER
   KEGG R02377

11. Succinate:CoA ligase (ADP-forming), EC 6.2.1.4, 6.2.1.5
   ADP + phosphate + succinyl-CoA(5-) <-> CoA + succinate(2-) + ATP  (intracellular)
   Genes: GFO_0752 or GFO_1768
   KEGG R00405

12. Succinate:CoA ligase (GDP-forming), EC 6.2.1.4
   H(+) + CoA + succinate(2-) + GTP <-> GDP(2-) + phosphate + succinyl-CoA(5-)  (intracellular)
   Genes: GFO_0752 or GFO_1768
   KEGG R00432

13. (R)-Methylmalonyl-CoA CoA-carbonylmutase, EC 5.4.99.2
   succinyl-CoA(5-) <-> (R)-methylmalonyl-CoA(5-)  (intracellular)
   Genes: GFO_0483 or GFO_0809 or GFO_0810
   KEGG R00833

14. Methylmalonyl-CoA epimerase, EC 5.1.99.1
   (R)-methylmalonyl-CoA(5-) <-> (S)-methylmalonyl-CoA(5-)  (intracellular)
   Genes: GFO_3335
   KEGG R02765

Genes: GFO_0752, GFO_1768, GFO_1507, GFO_0483, GFO_0809, GFO_0810, GFO_3335, GFO_0976, GFO_2173, MetaCyc_GI79_2173_MONOMER, GFO_1642, MetaCyc_GI79_1642_MONOMER, GFO_0383, GFO_0598, GFO_3344, GFO_3345, GFO_1907, GFO_0238, MetaCyc_GI79_238_MONOMER, MetaCyc_GI79_760_MONOMER, MetaCyc_GI79_1574_MONOMER, MetaCyc_GI79_2086_MONOMER